A KEGG organism pathway
Organism: Saccharolobus islandicus L.S.2.15 (Prokaryotes > Archaea > Thermoproteota > Saccharolobus)
Projected from a reference pathway through KEGG orthologs, so not all of it need apply to this organism.

[Reactions]
* UDP-glucose <=> UDP-glucuronate. UDP-glucose + H2O + 2 NAD+ <=> UDP-glucuronate + 2 NADH + 2 H+ (R00286, EC 1.1.1.22). Catalysed by UDPglucose 6-dehydrogenase: LS215_1019.
* beta-D-Glucuronoside => D-Glucuronate. H2O + beta-D-Glucuronoside <=> D-Glucuronate + Alcohol (R01478, EC 3.2.1.31). Catalysed by beta-glucuronidase: LS215_2491.
* Xylitol <=> D-Xylulose. Xylitol + NAD+ <=> D-Xylulose + NADH + H+ (R01896, EC 1.1.1.14). Catalysed by L-iditol 2-dehydrogenase: LS215_0771, LS215_2293.
* D-Glucose 1-phosphate => UDP-glucose. UTP + D-Glucose 1-phosphate <=> Diphosphate + UDP-glucose (R00289, EC 2.7.7.9). Catalysed by UTP--glucose-1-phosphate uridylyltransferase: LS215_1018.
* 2-Dehydro-3-deoxy-D-xylonate => 2,5-Dioxopentanoate. 2-Dehydro-3-deoxy-D-xylonate <=> 2,5-Dioxopentanoate + H2O (R09186, EC 4.2.1.141). Catalysed by 2-dehydro-3-deoxy-D-arabinonate dehydratase: LS215_2412.
* 2,5-Dioxopentanoate => 2-Oxoglutarate. 2,5-Dioxopentanoate + NADP+ + H2O <=> 2-Oxoglutarate + NADPH + H+ (R00264, EC 1.2.1.26). Catalysed by 2,5-dioxopentanoate dehydrogenase: LS215_2413.

Name of this pathway: Pentose and glucuronate interconversions - Saccharolobus islandicus L.S.2.15
KEGG pathway sis00040
Class: Metabolism > Carbohydrate metabolism
